pyruvate fermentation to acetoin III in an organism or community that the file does not name
Subsystem of metaCycRxns (SysBioChalmers/RAVEN), a genome-scale metabolic model of an organism or community that the file does not name. It holds 3 reactions.

reaction | equation | compartment | EC | gene rule | PMID
Pyruvate carboxy-lyase | H+ + Pyruvate → Acetaldehyde + CO2 | several | 4.1.1.1 | - | -
Acetaldehyde condensation | 2 Acetaldehyde → ACTN | several | - | - | -
pyruvate decarboxylase (acetoin-forming) | Acetaldehyde + H+ + Pyruvate → ACTN + CO2 | several | - | - | 8424670